Pathway: RNA degradation - Actinoplanes sp. L3-i22
KEGG pathway actl03018
Organism: Actinoplanes sp. L3-i22 (Prokaryotes > Bacteria > Actinomycetota > Actinoplanes)
Genes are placed on KEGG's reference pathway by orthology. The organism may not use every step.
Only part of this genome's gene assignments is listed here.
Class: Genetic Information Processing > Folding, sorting and degradation

Genes
* ppk (L3i22_096660): polyphosphate kinase [K00937; EC 2.7.4.1]
* pnp (L3i22_095240): polyribonucleotide nucleotidyltransferase [K00962; EC 2.7.7.8]
* pcnB (L3i22_107160): CCA tRNA nucleotidyltransferase [K00970; EC 2.7.7.19]
* eno1 (L3i22_007900): enolase 1 [K01689; EC 4.2.1.11]
* eno (L3i22_105920): enolase [K01689; EC 4.2.1.11]
* L3i22_005490: ATP-dependent DNA helicase RecQ [K03654; EC 5.6.2.4]
* recQ (L3i22_028460): ATP-dependent DNA helicase RecQ [K03654; EC 5.6.2.4]
* recQ (L3i22_088510): ATP-dependent DNA helicase RecQ [K03654; EC 5.6.2.4]
* dnaK (L3i22_000850): chaperone protein DnaK [K04043]
* dnaK (L3i22_105710): molecular chaperone DnaK [K04043]
* groL1 (L3i22_007020): 60 kDa chaperonin 1 [K04077; EC 5.6.1.7]
* groL2 (L3i22_103190): 60 kDa chaperonin 2 [K04077; EC 5.6.1.7]
* cshA (L3i22_082630): DEAD-box ATP-dependent RNA helicase CshA [K05592; EC 5.6.2.7]
* rnj (L3i22_095150): ribonuclease J [K12574; EC 3.1.-.-]
* rny (L3i22_094890): ribonucrease Y [K18682; EC 3.1.-.-]
* L3i22_008160: polyphosphate kinase 2 [K22468; EC 2.7.4.34]
* L3i22_033280: polyphosphate kinase 2 [K22468; EC 2.7.4.34]
* L3i22_040870: hypothetical protein [K22468; EC 2.7.4.34]
